Reactions with no subsystem in Anaerotruncus sp. CAG:390 (part 2 of 2)
Subsystem of 1262703.0 (lanl/friendlyNets), a genome-scale metabolic model of Anaerotruncus sp. CAG:390. It holds 199 reactions and 147 genes.

reaction | equation | compartment | EC | gene rule | PMID
1-tetradecanoyl-sn-glycerol 3-phosphate O-acyltransferase (n-C12:0) | Dodecanoyl-ACP + H+ + 1-dodecanoyl-sn-glycerol 3-phosphate → 1,2-didodecanoyl-sn-glycerol 3-phosphate + ACP | cytosol | 2.3.1.51 | CDE05770.1 | -
CDP-diacylglycerol synthetase (n-C12:0) | CTP + 1,2-didodecanoyl-sn-glycerol 3-phosphate → CDP-1,2-didodecanoylglycerol + PPi + H+ | cytosol | 2.7.7.41 | CDE05887.1 or CDE05101.1 | -
lactate oxidation | L-Lactate + Ubiquinone-8 → Ubiquinol-8 + Pyruvate | cytosol | 1.1.2.3 | CDE06117.1 or CDE04610.1 | -
UTP:pyruvate 2-O-phosphotransferase | UTP + Pyruvate → UDP + Phosphoenolpyruvate + H+ | cytosol | 2.7.1.40 | CDE06352.1 | -
pyruvate ferredoxin oxidoreductase | Reducedferredoxin + CO2 + Acetyl-CoA + H+ ⇌ Oxidizedferredoxin + CoA + Pyruvate | cytosol | 1.2.7.1 | CDE05847.1 | -
CTP:pyruvate 2-O-phosphotransferase | Pyruvate + CTP → Phosphoenolpyruvate + H+ + CDP | cytosol | 2.7.1.40 | CDE06352.1 | -
pyruvate carboxylase | H2O + ATP + CO2 + Pyruvate → ADP + Phosphate + Oxaloacetate + 2 H+ | cytosol | - | - | -
stearoyl-1-acylglycerol-3-phosphate O-acyltransferase | strcoa + 1-octadecanoyl-sn-glycerol 3-phosphate + H+ → 1,2-dioctadecanoyl-sn-glycerol 3-phosphate + CoA | cytosol | 2.3.1.51 | CDE05770.1 | -
CDP-diacylglycerol synthetase (n-C18:0) | CTP + 1,2-dioctadecanoyl-sn-glycerol 3-phosphate → CDP-1,2-dioctadecanoylglycerol + PPi + H+ | cytosol | 2.7.7.41 | CDE05887.1 or CDE05101.1 | -
4-methyl-3-oxo-pentanoyl-ACP:NADP+ oxidoreductase | 4-methyl-3-oxo-pentanoyl-ACP + NADPH + H+ ⇌ 4-methyl-3-hydroxy-pentanoyl-ACP + NADP | cytosol | 1.1.1.0 | CDE06632.1 | -
10-methyl-3-oxo-undecanoyl-ACP:NADP+ oxidoreductase | 10-methyl-3-oxo-undecanoyl-ACP + NADPH + H+ ⇌ 10-methyl-3-hydroxy-undecanoyl-ACP + NADP | cytosol | 1.1.1.0 | CDE06632.1 | -
5-methyl-3-oxo-hexanoyl-ACP:NADP+ oxidoreductase | 5-methyl-3-oxo-hexanoyl-ACP + NADPH + H+ ⇌ 5-methyl-3-hydroxy-hexanoyl-ACP + NADP | cytosol | 1.1.1.0 | CDE06632.1 | -
RNA transcription | → RNA transcription | cytosol | - | (CDE03064.1 or CDE03063.1) and CDE05421.1 and CDE05395.1 and CDE04337.1 and (CDE03064.1 or CDE03063.1) and CDE05814.1 | -
1-hexadecanoyl-sn-glycerol 3-phosphate O-acyltransferase (n-C16:0) | Palmitoyl-ACP + H+ + 1-hexadecanoyl-sn-glycerol 3-phosphate → 1,2-dihexadecanoyl-sn-glycerol 3-phosphate + ACP | cytosol | 2.3.1.51 | CDE05770.1 | -
CDP-diacylglycerol synthetase (n-C16:0) | CTP + 1,2-dihexadecanoyl-sn-glycerol 3-phosphate → PPi + H+ + CDP-1,2-dihexadecanoylglycerol | cytosol | 2.7.7.41 | CDE05887.1 or CDE05101.1 | -
murein D,D-carboxypeptidase (murein5p4p) (periplasm) | two linked disacharide pentapeptide and tetrapeptide murein units (uncrosslinked, middle of chain) + H2O ⇌ D-Alanine + two linked disacharide tetrapeptide murein units (uncrosslinked, middle of chain) | cytosol | 3.4.16.4 | CDE02613.1 or CDE03563.1 or CDE05954.1 or CDE06728.1 or CDE05895.1 or CDE04580.1 or CDE05539.1 or CDE02771.1 or CDE04749.1 | -
UDP-N-acetylmuramoyl-L-alanyl-D-gamma-glutamyl-meso-2,6-diaminopimelate-D-alanine L,D-carboxypeptidase | UDP-N-acetylmuramoyl-L-alanyl-D-gamma-glutamyl-meso-2,6-diaminopimelate-D-alanine + H2O ⇌ UDP-N-acetylmuramoyl-L-alanyl-D-gamma-glutamyl-meso-2-6-diaminopimelate + D-Alanine | cytosol | - | CDE05435.1 | -
murein D,D-carboxypeptidase (murein5px4p) (periplasm) | two disacharide linked murein units, pentapeptide crosslinked tetrapeptide (A2pm->D-ala) (middle of chain) + H2O ⇌ D-Alanine + two disacharide linked murein units, tetrapeptide corsslinked tetrapeptide (A2pm->D-ala) (middle of chain) | cytosol | 3.4.16.4 | CDE02613.1 or CDE03563.1 or CDE05954.1 or CDE06728.1 or CDE05895.1 or CDE04580.1 or CDE05539.1 or CDE02771.1 or CDE04749.1 | -
D-alanine-poly(phosphoribitol) ligase | 45 ATP + 45 D-Alanine + Prenol-45n teichoic acid → 45 PPi + 45 AMP + 90 H+ + Prenol-45n teichoic acid-alanine substituted | cytosol | 6.1.1.13 | - | -
stearoyl-lipoteichoic acid synthesis (n=24), unlinked, D-alanine substituted | 24 ATP + 24 D-Alanine + Stearoyllipoteichoic acid (n=24), linked, unsubstituted → 24 PPi + 24 AMP + 48 H+ + Stearoyllipoteichoic acid (n=24), linked, D-alanine substituted | cytosol | - | - | -
murein D,D-endopeptidase (murein4px4p) (periplasm) | two disacharide linked murein units, tetrapeptide corsslinked tetrapeptide (A2pm->D-ala) (middle of chain) + H2O ⇌ two linked disacharide tetrapeptide murein units (uncrosslinked, middle of chain) | cytosol | - | CDE02613.1 or CDE03563.1 or CDE05954.1 or CDE06728.1 or CDE05895.1 or CDE04580.1 or CDE05539.1 or CDE02771.1 or CDE04749.1 | -
Lysophospholipase L1 (2-acylglycerophosphotidate, n-C14:1) (periplasm) | 1-tetradec-7-enoyl-sn-glycerol 3-phosphate + H2O → tetradecenoate + 2 H+ + Glycerol-3-phosphate | cytosol | 3.1.1.5 | CDE05267.1 | -
7-methyl-3-oxo-octanoyl-ACP:NADP+ oxidoreductase | 7-methyl-3-oxo-octanoyl-ACP + NADPH + H+ ⇌ 7-methyl-3-hydroxy-octanoyl-ACP + NADP | cytosol | 1.1.1.0 | CDE06632.1 | -
Acetyl-CoA:maltose O-acetyltransferase | Acetyl-CoA + Maltose → Acetyl-maltose + CoA | cytosol | 2.3.1.79 | CDE02955.1 | -
aminopeptidase | Ala-Leu + H2O → L-Alanine + L-Leucine | cytosol | 3.4.13.18 | CDE04320.1 or CDE05127.1 | -
FACOAL170(anteiso) | fa12 + ATP + CoA → fa12coa + PPi + AMP | cytosol | 6.2.1.3 | CDE06213.1 or CDE05247.1 or CDE05722.1 | -
anteisoheptadecanoyl-1-acylglycerol-3-phosphate O-acyltransferase | 1-anteisoheptadecanoyl-sn-glycerol 3-phosphate + fa12coa → 1,2-dianteisoheptadecanoyl-sn-glycerol 3-phosphate + CoA + H+ | cytosol | 2.3.1.51 | CDE05770.1 | -
anteisoheptadecanoyl-phosphatidate cytidylyltransferase | CTP + 1,2-dianteisoheptadecanoyl-sn-glycerol 3-phosphate → CDP-1,2-dianteisoheptadecanoylglycerol + PPi + H+ | cytosol | 2.7.7.41 | CDE05887.1 or CDE05101.1 | -
Protein biosynthesis | → Protein biosynthesis | cytosol | - | (CDE05877.1 and CDE05441.1 and CDE04885.1 and CDE04277.1 and CDE04290.1 and CDE05572.1 and CDE04316.1 and CDE04314.1 and CDE05882.1 and CDE05251.1 and CDE04309.1 and CDE04036.1 and CDE05762.1 and CDE04323.1 and CDE05399.1 and CDE05436.1 and CDE04299.1 and CDE04008.1 and CDE04038.1 and CDE04292.1 and CDE04283.1 and CDE05398.1 and CDE04285.1 and CDE05760.1 and CDE05782.1 and CDE05276.1 and CDE04304.1 and CDE05422.1 and CDE05936.1 and CDE05711.1 and CDE04288.1 and CDE04307.1 and CDE06152.1 and CDE04317.1 and CDE05273.1 and CDE04287.1 and CDE05855.1 and CDE05673.1 and CDE03460.1 and CDE05857.1 and CDE04302.1 and CDE06121.1 and CDE05669.1 and CDE04312.1 and CDE06036.1 and CDE04311.1 and CDE04322.1 and CDE03061.1 and CDE03249.1 and CDE03602.1 and CDE04315.1 and CDE04338.1 and CDE04327.1 and (CDE03269.1 or CDE05653.1) and CDE05391.1 and CDE03062.1 and (CDE03264.1 or CDE03262.1) and CDE04325.1 and CDE04294.1 and CDE02785.1 and CDE04300.1 and CDE05570.1 and CDE04306.1) or CDE04275.1 or CDE05934.1 or CDE05670.1 | -
14-methyl-3-oxo-pentadecanoyl-ACP:NADP+ oxidoreductase | 14-methyl-3-oxo-pentadecanoyl-ACP + NADPH + H+ ⇌ 14-methyl-3-hydroxy-pentadecanoyl-ACP + NADP | cytosol | 1.1.1.0 | CDE06632.1 | -
6-methyl-3-oxo-octanoyl-ACP:NADP+ oxidoreductase | 6-methyl-3-oxo-octanoyl-ACP + NADPH + H+ ⇌ 6-methyl-3-hydroxy-octanoyl-ACP + NADP | cytosol | 1.1.1.0 | CDE06632.1 | -
D-Mannitol-1-phosphate:NAD+ 5-oxidoreductase | D-mannitol-1-phosphate + NAD ⇌ NADH + H+ + D-fructose-6-phosphate | cytosol | 1.1.1.17 | CDE05259.1 | -
D-mannose-6-phosphate aldose-ketose-isomerase | D-mannose-6-phosphate ⇌ D-fructose-6-phosphate | cytosol | 5.3.1.8 | CDE06158.1 or CDE04267.1 | -
D-glucose-6-phosphate aldose-ketose-isomerase | D-glucose-6-phosphate ⇌ D-fructose-6-phosphate | cytosol | 5.3.1.9 | CDE02773.1 | -
1-tetradec-7-enoyl-sn-glycerol 3-phosphate O-acyltransferase (n-C14:1) | Tetradecenoyl-ACP + H+ + 1-tetradec-7-enoyl-sn-glycerol 3-phosphate → ACP + 1,2-ditetradec-7-enoyl-sn-glycerol 3-phosphate | cytosol | 2.3.1.51 | CDE05770.1 | -
CDP-diacylglycerol synthetase (n-C14:1) | 1,2-ditetradec-7-enoyl-sn-glycerol 3-phosphate + CTP → CDP-1,2-ditetradec-7-enoylglycerol + PPi + H+ | cytosol | 2.7.7.41 | CDE05887.1 or CDE05101.1 | -
N-Acetyl-D-glucosamine(anhydrous)N-Acetylmuramyl-tripeptide amidase | N-Acetyl-D-glucosamine(anhydrous)N-Acetylmuramyl-tripeptide + H2O ⇌ L-alanine-D-glutamate-meso-2,6-diaminoheptanedioate + N-Acetyl-D-glucosamine(anhydrous)N-Acetylmuramic acid | cytosol | - | CDE05107.1 or CDE05704.1 or CDE06453.1 | -
anhydrous-N-Acetylmuramyl-tripeptide amidase | 1,6-anhydrous-N-Acetylmuramyl-tripeptide + H2O ⇌ 1,6-anhydrous-N-Acetylmuramate + L-alanine-D-glutamate-meso-2,6-diaminoheptanedioate | cytosol | - | CDE05107.1 or CDE05704.1 or CDE06453.1 | -
anhydrous-N-Acetylmuramyl-tetrapeptide amidase | 1,6-anhydrous-N-Acetylmuramyl-tetrapeptide + H2O ⇌ L-alanine-D-glutamate-meso-2,6-diaminoheptanedioate-D-alanine + 1,6-anhydrous-N-Acetylmuramate | cytosol | - | CDE05107.1 or CDE05704.1 or CDE06453.1 | -
N-Acetyl-D-glucosamine(anhydrous)N-Acetylmuramyl-tetrapeptide amidase | N-Acetyl-D-glucosamine(anhydrous)N-Acetylmuramyl-tetrapeptide + H2O ⇌ L-alanine-D-glutamate-meso-2,6-diaminoheptanedioate-D-alanine + N-Acetyl-D-glucosamine(anhydrous)N-Acetylmuramic acid | cytosol | - | CDE05107.1 or CDE05704.1 or CDE06453.1 | -
12-methyl-3-oxo-tetra-decanoyl-ACP:NADP+ oxidoreductase | 12-methyl-3-oxo-tetra-decanoyl-ACP + NADPH + H+ ⇌ 12-methyl-3-hydroxy-tetra-decanoyl-ACP + NADP | cytosol | 1.1.1.0 | CDE06632.1 | -
Lysophospholipase L2 (2-acylglycerophosphoglycerol, n-C14:1) | 2-Acyl-sn-glycero-3-phosphoglycerol tetradec-7-enoyl + H2O → H+ + Glycerophosphoglycerol + tetradecenoate | cytosol | 3.1.1.5 | CDE05267.1 | -
14-methyl-3-oxo-hexa-decanoyl-ACP:NADP+ oxidoreductase | 14-methyl-3-oxo-hexa-decanoyl-ACP + NADPH + H+ ⇌ 14-methyl-3-hydroxy-hexa-decanoyl-ACP + NADP | cytosol | 1.1.1.0 | CDE06632.1 | -
1-Deoxy-D-xylulose kinase | 1-Deoxy-D-xylulose + ATP → ADP + H+ + 1-deoxy-D-xylulose5-phosphate | cytosol | 2.7.1.- | CDE05968.1 or CDE04443.1 | -
11-methyl-3-oxo-dodecanoyl-ACP:NADP+ oxidoreductase | 11-methyl-3-oxo-dodecanoyl-ACP + NADPH + H+ ⇌ 11-methyl-3-hydroxy-dodecanoyl-ACP + NADP | cytosol | 1.1.1.0 | CDE06632.1 | -
15-methyl-3-oxo-hexa-decanoyl-ACP:NADP+ oxidoreductase | 15-methyl-3-oxo-hexa-decanoyl-ACP + NADPH + H+ ⇌ 15-methyl-3-hydroxy-hexa-decanoyl-ACP + NADP | cytosol | 1.1.1.0 | CDE06632.1 | -
1-octadec-7-enoyl-sn-glycerol 3-phosphate O-acyltransferase (n-C18:1) | Octadecenoyl-ACP + H+ + 1-octadec-11-enoyl-sn-glycerol 3-phosphate → 1,2-dioctadec-11-enoyl-sn-glycerol 3-phosphate + ACP | cytosol | 2.3.1.51 | CDE05770.1 | -
CDP-diacylglycerol synthetase (n-C18:1) | CTP + 1,2-dioctadec-11-enoyl-sn-glycerol 3-phosphate → PPi + H+ + CDP-1,2-dioctadec-11-enoylglycerol | cytosol | 2.7.7.41 | CDE05887.1 or CDE05101.1 | -
9-methyl-3-oxo-decanoyl-ACP:NADP+ oxidoreductase | 9-methyl-3-oxo-decanoyl-ACP + NADPH + H+ ⇌ 9-methyl-3-hydroxy-decanoyl-ACP + NADP | cytosol | 1.1.1.0 | CDE06632.1 | -
Lysophospholipase L2 (2-acylglycerophosphoethanolamine, n-C14:1) | 2-Acyl-sn-glycero-3-phosphoethanolamine tetradec-7-enoyl + H2O → H+ + Glycerophosphoethanolamine + tetradecenoate | cytosol | 3.1.1.5 | CDE05267.1 | -
FACOAL140(ISO) | fa1 + ATP + CoA → PPi + AMP + fa1coa | cytosol | 6.2.1.3 | CDE06213.1 or CDE05247.1 or CDE05722.1 | -
isotetradecanoyl-1-acylglycerol-3-phosphate O-acyltransferase | fa1coa + 1-isotetradecanoyl-sn-glycerol 3-phosphate → CoA + H+ + 1,2-diisotetradecanoyl-sn-glycerol 3-phosphate | cytosol | 2.3.1.51 | CDE05770.1 | -
isotetradecanoyl-phosphatidate cytidylyltransferase | 1,2-diisotetradecanoyl-sn-glycerol 3-phosphate + CTP → CDP-1,2-diisotetradecanoylglycerol + PPi + H+ | cytosol | 2.7.7.41 | CDE05887.1 or CDE05101.1 | -
1-octadecanoyl-sn-glycerol 3-phosphate O-acyltransferase (n-C18:0) | Octadecanoyl-ACP + 2 H+ + 1-octadecanoyl-sn-glycerol 3-phosphate → ACP + 1,2-dioctadecanoyl-sn-glycerol 3-phosphate | cytosol | 2.3.1.51 | CDE05770.1 | -
1-hexadec-7-enoyl-sn-glycerol 3-phosphate O-acyltransferase (n-C16:1) | Hexadecenoyl-ACP + 1-hexadec-9-enoyl-sn-glycerol 3-phosphate + H+ → ACP + 1,2-dihexadec-9-enoyl-sn-glycerol 3-phosphate | cytosol | 2.3.1.51 | CDE05770.1 | -
CDP-diacylglycerol synthetase (n-C16:1) | 1,2-dihexadec-9-enoyl-sn-glycerol 3-phosphate + CTP → CDP-1,2-dihexadec-9-enoylglycerol + PPi + H+ | cytosol | 2.7.7.41 | CDE05887.1 or CDE05101.1 | -
Glycerone phosphate phosphohydrolase (alkaline optimum) | H2O + Glycerone-phosphate → Glycerone + Phosphate | cytosol | 3.1.3.1, 3.1.3.2 | CDE04636.1 | -
FACOAL170(ISO) | fa11 + ATP + CoA → PPi + AMP + fa11coa | cytosol | 6.2.1.3 | CDE06213.1 or CDE05247.1 or CDE05722.1 | -
isoheptadecanoyl-1-acylglycerol-3-phosphate O-acyltransferase | fa11coa + 1-isoheptadecanoyl-sn-glycerol 3-phosphate → 1,2-diisoheptadecanoyl-sn-glycerol 3-phosphate + CoA + H+ | cytosol | 2.3.1.51 | CDE05770.1 | -
isoheptadecanoyl-phosphatidate cytidylyltransferase | CTP + 1,2-diisoheptadecanoyl-sn-glycerol 3-phosphate → PPi + H+ + CDP-1,2-diisoheptadecanoylglycerol | cytosol | 2.7.7.41 | CDE05887.1 or CDE05101.1 | -
Lysophospholipase L1 (2-acylglycerophosphoethanolamine, n-C18:0) (periplasm) | H2O + H+ + L-2-Lysophosphatidylethanolamine → Glycerophosphoethanolamine + ocdca | cytosol | 3.1.1.5 | CDE05267.1 | -
FACOAL150(ISO) | fa3 + ATP + CoA → PPi + AMP + fa3coa | cytosol | 6.2.1.3 | CDE06213.1 or CDE05247.1 or CDE05722.1 | -
isopentadecanoyl-1-acylglycerol-3-phosphate O-acyltransferase | fa3coa + 1-isopentadecanoyl-sn-glycerol 3-phosphate → 1,2-diisopentadecanoyl-sn-glycerol 3-phosphate + CoA + H+ | cytosol | 2.3.1.51 | CDE05770.1 | -
isopentadecanoyl-phosphatidate cytidylyltransferase | CTP + 1,2-diisopentadecanoyl-sn-glycerol 3-phosphate → PPi + H+ + CDP-1,2-diisopentadecanoylglycerol | cytosol | 2.7.7.41 | CDE05887.1 or CDE05101.1 | -
Lysophospholipase L2 (2-acylglycerophosphotidate, n-C14:1) | 2-tetradec-7-enoyl-sn-glycerol 3-phosphate + H2O → 2 H+ + Glycerol-3-phosphate + tetradecenoate | cytosol | 3.1.1.5 | CDE05267.1 | -
murein D,D-endopeptidase (murein4px4px4p) (periplasm) | three disacharide linked murein units (tetrapeptide crosslinked tetrapeptide (A2pm->D-ala) & tetrapeptide corsslinked tetrapeptide (A2pm->D-ala)) (middle of chain) + H2O ⇌ three disacharide linked murein units (tetrapeptide crosslinked tetrapeptide (A2pm->D-ala), one uncrosslinked tetrapaptide) (middle of chain) | cytosol | - | CDE02613.1 or CDE03563.1 or CDE05954.1 or CDE06728.1 or CDE05895.1 or CDE04580.1 or CDE05539.1 or CDE02771.1 or CDE04749.1 | -
myristoyl-1-acylglycerol-3-phosphate O-acyltransferase | Myristoyl-CoA + H+ + 1-tetradecanoyl-sn-glycerol 3-phosphate → CoA + 1,2-ditetradecanoyl-sn-glycerol 3-phosphate | cytosol | 2.3.1.51 | CDE05770.1 | -
glucosyltransferase III (LPS core synthesis) | glucosyl-galactosyl-glucosyl-inner core oligosaccharide lipid A + UDP-glucose ⇌ glucosyl-glucosyl-galactosyl-glucosyl-inner core oligosaccharide lipid A + UDP | cytosol | - | CDE05102.1 | -
6-methyl-3-oxo-heptanoyl-ACP:NADP+ oxidoreductase | 6-methyl-3-oxo-heptanoyl-ACP + NADPH + H+ ⇌ 6-methyl-3-hydroxy-heptanoyl-ACP + NADP | cytosol | 1.1.1.0 | CDE06632.1 | -
adenylate kinase (Inorganic triphosphate) | Triphosphate + AMP ⇌ ADP + PPi | cytosol | - | CDE04319.1 | -
Maltodextrin phosphorylase (maltohexaose) | Phosphate + Maltohexaose ⇌ Glucose-1-phosphate + Maltopentaose | cytosol | - | CDE05062.1 or CDE05044.1 | -
Maltodextrin phosphorylase (maltopentaose) | Maltopentaose + Phosphate ⇌ Glucose-1-phosphate + Maltotetraose | cytosol | - | CDE05062.1 or CDE05044.1 | -
1,4-alpha-glucan-branching enzyme | Phosphate + Glycogen ⇌ Glucose-1-phosphate + glycogen(n-1) | cytosol | - | CDE05062.1 or CDE05044.1 | -
glycogen synthase (ADPGlc) | glycogen(n-1) + ADPglucose ⇌ Glycogen + ADP | cytosol | 2.4.1.21 | CDE05064.1 | -
8-methyl-3-oxo-decanoyl-ACP:NADP+ oxidoreductase | 8-methyl-3-oxo-decanoyl-ACP + NADPH + H+ ⇌ 8-methyl-3-hydroxy-decanoyl-ACP + NADP | cytosol | 1.1.1.0 | CDE06632.1 | -
4-methyl-3-oxo-hexanoyl-ACP:NADP+ oxidoreductase | 4-methyl-3-oxo-hexanoyl-ACP + NADPH + H+ ⇌ 4-methyl-3-hydroxy-hexanoyl-ACP + NADP | cytosol | 1.1.1.0 | CDE06632.1 | -
Cystathionine L-homocysteine-lyase (deaminating) | Cystathionine + H2O → NH3 + Pyruvate + Homocysteine | cytosol | 4.4.1.8 | CDE04064.1 | -
10-methyl-3-oxo-dodecanoyl-ACP:NADP+ oxidoreductase | 10-methyl-3-oxo-dodecanoyl-ACP + NADPH + H+ ⇌ 10-methyl-3-hydroxy-dodecanoyl-ACP + NADP | cytosol | 1.1.1.0 | CDE06632.1 | -
12-methyl-3-oxo-tridecanoyl-ACP:NADP+ oxidoreductase | 12-methyl-3-oxo-tridecanoyl-ACP + NADPH + H+ ⇌ 12-methyl-3-hydroxy-tridecanoyl-ACP + NADP | cytosol | 1.1.1.0 | CDE06632.1 | -
palmitoyl-1-acylglycerol-3-phosphate O-acyltransferase | Palmitoyl-CoA + 1-hexadecanoyl-sn-glycerol 3-phosphate → CoA + 1,2-dihexadecanoyl-sn-glycerol 3-phosphate | cytosol | 2.3.1.51 | CDE05770.1 | -
Nucleoside triphosphate pyrophosphorylase (dttp) | H2O + TTP → PPi + 2 H+ + dTMP | cytosol | 3.6.1.- | CDE05834.1 | -
rxn04132 | 5-Hydroxyisourate + H2O → CO2 + H+ + (R)-Allantoin | cytosol | - | - | -
rxn04133 | H2O + 5-Hydroxyisourate → Allantoin + CO2 + H+ | cytosol | - | - | -
RXN-13329 | Glyoxalate + NH3 → Iminoglycine + H2O | cytosol | - | - | -
rxn12008 | all-trans-Heptaprenyl diphosphate + Isopentenyldiphosphate → Farnesylfarnesylgeraniol + PPi + H+ | cytosol | 2.5.1.- | - | -
O-Succinylbenzoyl-CoA 1,4-dihydroxy-2-naphthoate-lyase | Succinylbenzoyl-CoA → CoA + 1-4-Dihydroxy-2-naphthoate | cytosol | 4.1.3.36 | - | -
diaminopimelate dehydrogenase | NADPH + NH3 + 2 H+ + tetrahydrodipicolinate → NADP + meso-2,6-Diaminopimelate | cytosol | - | - | -
TECA4S | 30 UDP-N-acetyl-D-galactosamine + H2O + 30 UDP-glucose → 30 UDP + 30 H+ + 30 UMP + tcam | cytosol | - | - | -
Biotin synthase | Dethiobiotin + H2O + ATP + 2 NAD + H2S → 2 NADH + PPi + AMP + 3 H+ + BIOT | cytosol | - | - | -
stearoyl-UDP-glucosyltransferase (monoglucosyl) | 1,2-Diacyl-sn-glycerol dioctadecanoyl + UDP-glucose → Monoglucosyl-1,2 distearoylglycerol + UDP | cytosol | - | - | -
stearoyl-UDP-glucosyltransferase (diglucosyl) | UDP-glucose + Monoglucosyl-1,2 distearoylglycerol → UDP + Diglucosyl-1,2 distearoylglycerol | cytosol | - | - | -
stearoyl-lipoteichoic acid synthesis (n=24), linked, unsubstituted | 24 CDPglycerol + Diglucosyl-1,2 distearoylglycerol → 24 CMP + 24 H+ + Stearoyllipoteichoic acid (n=24), linked, unsubstituted | cytosol | 2.7.8.12 | - | -
stearoyl-lipoteichoic acid synthesis (n=24), linked, N-acetylglucosamine substituted | 24 UDP-N-acetylglucosamine + Stearoyllipoteichoic acid (n=24), linked, unsubstituted → 24 UDP + Stearoyllipoteichoic acid (n=24), linked, N-acetyl-D-glucosamine | cytosol | 2.7.8.- | - | -
stearoyl-lipoteichoic acid synthesis (n=24), linked, glucose substituted | 24 UDP-glucose + Stearoyllipoteichoic acid (n=24), linked, unsubstituted → 24 UDP + Stearoyllipoteichoic acid (n=24), linked, glucose substituted | cytosol | 2.4.1.52 | - | -
fumarate reductase | Fumarate + 2-Demethylmenaquinol 8 → Succinate + 2-Demethylmenaquinone 8 | cytosol | 1.3.99.1 | - | -
S-adenosylmethione:2-demethylmenaquinone methyltransferase | S-Adenosyl-L-methionine + 2-Demethylmenaquinone 8 → S-Adenosyl-homocysteine + H+ + Menaquinone 8 | cytosol | - | - | -
L-Lactate dehydrogenase (menaquinone) | Menaquinone 8 + L-Lactate → Menaquinol 8 + Pyruvate | cytosol | 1.1.2.3 | CDE06117.1 or CDE04610.1 | -
diacylglycerol kinase (n-C18:0) | ATP + 1,2-Diacyl-sn-glycerol dioctadecanoyl → ADP + 1,2-dioctadecanoyl-sn-glycerol 3-phosphate | cytosol | 2.7.1.107 | - | -
Adenosine 3',5'-bisphosphate 3'-phosphohydrolase | H2O + Adenosine 3-5-bisphosphate → Phosphate + AMP | cytosol | 3.1.3.7 | - | -
CDP-glycerol:poly(glycerophosphate) glycerophosphotransferase | 45 CDPglycerol + N-Acetyl-beta-D-mannosaminyl-1,4-N-acetyl-D- glucosaminyldiphosphoundecaprenol → 45 CMP + 45 H+ + Prenol-45n teichoic acid | cytosol | 2.7.8.12 | - | -
Poly(glycerol-phosphate) alpha-glucosyltransferase | 45 UDP-glucose + Prenol-45n teichoic acid → 45 UDP + Prenol-45n teichoic acid-glucose substituted | cytosol | 2.4.1.52 | - | -
CYSTATHIONASE-RXN | H2O + (2R)-2-azaniumyl-4-{[(2R)-2-azaniumyl-2-carboxylatoethyl]sulfanyl}butanoate → L-Cysteine + L-Homoserine | cytosol | - | - | -
RXN-7678 | NADP + Chlorophyll b → NADPH + O2 + 7(1)-Hydroxychlorophyll a | cytosol | - | - | -